One subsystem of modelJoint_HS_ALL_c400 (opencobra/cobratoolbox), a genome-scale metabolic model of Bacteroides thetaiotaomicron VPI-5482: 942 reactions and 876 genes (part 1 of 3).

- BTru5p-D ⇌ BTara5p in the cytosol. arabinose-5-phosphate isomerase, encoded by BT_3306.
- BTaltrn → BTh2o + BT2ddglcn in the cytosol. altronate hydrolase, encoded by BT_0486.
- BTh2o + BTadn → BTade + BTrib-D in the cytosol. adenosine hydrolase, encoded by BT_2808.
- BTh2o + BTcellb → 2 BTglc-D in the cytosol. 1,4-beta-D-Glucan glucohydrolase, encoded by BT_3009 or BT_3300 or BT_3314 or BT_1778.
- BTglc-bD ⇌ BTglc-D in the cytosol. aldose 1-epimerase (glucose), reversible, encoded by BT_0372 or BT_0356 or BT_2849 or BT_3529 or BT_3532.
- BTglc-D ⇌ BTfru in the cytosol. xylose isomerase, encoded by BT_0793.
- BTatp + BTfru → BTh + BTadp + BTf6p in the cytosol. hexokinase (D-fructose:ATP), encoded by BT_1757 or BT_3305.
- BTadp + BTppap ⇌ BTatp + BTppa in the cytosol. Propionate kinase, encoded by BT_3693.
- BTatp + BTfcl-L → BTh + BTadp + BTfc1p in the cytosol. L-fuculokinase, encoded by BT_1275.
- BTatp + BTxylu-L ⇌ BTh + BTadp + BTxu1p-L in the cytosol. Rhamnulokinase, encoded by BT_3763.
- BTh + BTnadh + BTglyald ⇌ BTnad + BTglyc in the cytosol. alcohol dehydrogenase (glycerol), encoded by BT_0535 or BT_4512.
- BTh + BTnadh + BTgcald ⇌ BT12ethd + BTnad in the cytosol. Lactaldehyde reductase (glycolaldehyde), encoded by BT_3767.
- BTh + BTnadh + BTlald-L ⇌ BT12ppd-S + BTnad in the cytosol. lactaldehyde reductase (S-propane-1,2-diol forming), encoded by BT_3767.
- BTnad + BTmana ⇌ BTh + BTnadh + BTfruur in the cytosol. Mannonate oxidoreductase, encoded by BT_0130 or BT_1433.
- BTglcur ⇌ BTfruur in the cytosol. glucuronate isomerase (D-glucuronate), encoded by BT_0823.
- BTh + BTgtp + BTfuc1p-L ⇌ BTppi + BTgdpfuc in the cytosol. fucose-1-phosphate guanylyltransferase, encoded by BT_2128.
- BTh + BTctp + BTg1p ⇌ BTppi + BTcdpglc in the cytosol. Glucose-1-phosphate cytidylyltransferase (EC 2.7.7.33), encoded by BT_1351.
- BTcdpglc → BTh2o + BTcdpddg in the cytosol. CDPglucose 4,6-hydro-lyase, encoded by BT_1350.
- BTh2o + BTo2 + BTgal ⇌ BTh + BTh2o2 + BTgalctn-D in the cytosol. Galactose oxidase, encoded by BT_4040 or BT_4632.
- BTh + BTnadph + BTgdpddman → BTnadp + BTgdpfuc in the cytosol. GDP-L-fucose synthase, encoded by BT_1225.
- BTh + BTgdp + BTman1p ⇌ BTpi + BTgdpmann in the cytosol. mannose-1-phosphate guanylyltransferase (GDP) reversible, encoded by BT_0558.
- BTgdpmann → BTh2o + BTgdpddman in the cytosol. GDP-D-mannose dehydratase, encoded by BT_1224.
- BTh2o + BT2pglyc → BTpi + BTglyclt in the cytosol. Phosphoglycolate phosphatase, encoded by BT_4184 or BT_4315.
- BTpi + BTglycogen → BTg1p in the cytosol. glycogen phosphorylase, encoded by BT_1100 or BT_1293.
- BTgal1p + BTudpg ⇌ BTg1p + BTudpgal in the cytosol. UDPglucose--hexose-1-phosphate uridylyltransferase, no gene assigned.
- BTudpg ⇌ BTudpgal in the cytosol. UDPglucose 4-epimerase, encoded by BT_0623 or BT_2887.
- BTpi + BTppcoa → BTcoa + BTppap in the cytosol. Phosphate acetyltransferase, encoded by BT_3692.
- BTcoa + BT2obut → BTppcoa + BTfor in the cytosol. 2-Oxobutanoate formate lyase, encoded by (BT_1055 and BT_2955) or (BT_4738 and BT_1055) or (BT_2955 and BT_2956) or (BT_4737 and BT_4738).
- BTnad + BTaltrn ⇌ BTh + BTnadh + BTtagur in the cytosol. tagaturonate reductase, encoded by BT_0825.
- BTgalur ⇌ BTtagur in the cytosol. glucuronate isomerase (D-galacturonate), encoded by BT_0823.
- BTfc1p ⇌ BTdhap + BTlald-L in the cytosol. L-fuculose 1-phosphate aldolase, encoded by BT_1274.
- BTf1p ⇌ BTglyald + BTdhap in the cytosol. D-Fructose 1-phosphate D-glyceraldehyde-3-phosphate-lyase, encoded by BT_1106 or BT_1659 or BT_1691.
- BTrml1p ⇌ BTdhap + BTlald-L in the cytosol. Rhamnulose-1-phosphate aldolase, encoded by BT_3766.
- BTtagdp-D ⇌ BTdhap + BTg3p in the cytosol. Tagatose-bisphosphate aldolase, no gene assigned.
- BT2dr5p ⇌ BTacald + BTg3p in the cytosol. 2-Deoxy-D-ribose-5-phosphate acetaldehyde-lyase, encoded by BT_3263 or BT_4425.
- BTatp + BTfuc-L → BTh + BTadp + BTfuc1p-L in the cytosol. Fucokinase, encoded by BT_2128.
- BTatp + BTgal → BTh + BTadp + BTgal1p in the cytosol. galactokinase, encoded by BT_0370.
- BTatp + BTman → BTh + BTadp + BTman6p in the cytosol. hexokinase (D-mannose:ATP), encoded by BT_2430 or BT_2493 or BT_4654.
- BTman6p ⇌ BTf6p in the cytosol. mannose-6-phosphate isomerase, encoded by BT_0373.
- BTman1p ⇌ BTman6p in the cytosol. phosphomannomutase, encoded by BT_3950 or BT_1548.
- BTatp + BTtag6p-D → BTh + BTadp + BTtagdp-D in the cytosol. Phosphofructokinase, encoded by BT_1102 or BT_2062 or BT_3356.
- BTatp + BTrbl-L → BTh + BTadp + BTru5p-L in the cytosol. L-ribulokinase (L-ribulose), encoded by BT_0350.
- BTru5p-L ⇌ BTxu5p-D in the cytosol. L-ribulose-phosphate 4-epimerase, encoded by BT_0353.
- BTatp + BTrml → BTh + BTadp + BTrml1p in the cytosol. rhamnulokinase, encoded by BT_3763.
- BTmalt + BTmalttr → BTglc-D + BTmaltttr in the cytosol. Amylomaltase (maltotriose), encoded by BT_2146.
- BTmalt + BTmaltttr → BTglc-D + BTmaltpt in the cytosol. Amylomaltase (maltotetraose), encoded by BT_2146.
- BTmalt + BTmaltpt → BTglc-D + BTmalthx in the cytosol. Amylomaltase (maltopentaose), encoded by BT_2146.
- BTmalt + BTmalthx → BTglc-D + BTmalthp in the cytosol. Amylomaltase (maltohexaose), encoded by BT_2146.
- BTarab-L ⇌ BTrbl-L in the cytosol. L-arabinose isomerase, encoded by BT_0351.
- BTfuc-L ⇌ BTfcl-L in the cytosol. L-fucose isomerase, encoded by BT_1273.
- BTudpg → BTh + BTudp + BTglycogen in the cytosol. glycogen synthase (UDPGlc), encoded by BT_1294 or BT_4307.
- 1124 BTh2o + BTglycogen1500 → 750 BTglc-D + 375 BTmalt in the extracellular space. glycogen hydrolysis by samylases, encoded by BT_3698 and BT_3701 and BT_3702.
- BTh2o + BTlcts → BTglc-D + BTgal in the extracellular space. b-galactosidase, extracellular, encoded by BT_1626 or BT_4050.
- BTmana → BTh2o + BT2ddglcn in the cytosol. D-mannonate hydrolyase, encoded by BT_0129 or BT_1432.
- BTh [extracellular space] + BTrmn [extracellular space] → BTh [cytosol] + BTrmn [cytosol]. L-rhamnose transport via proton symport, encoded by BT_2953 or BT_3765.
- BTrmn ⇌ BTrml in the cytosol. L-rhamnose isomerase, encoded by BT_3764.
- BTh2o + BTtre → 2 BTglc-D in the extracellular space. alpha,alpha-trehalase, no gene assigned.
- BTxyl-D ⇌ BTxylu-D in the cytosol. xylose isomerase, encoded by BT_0793.
- FPaccoa + FPbtcoa ⇌ FPcoa + FP3ohcoa in the cytosol. acetyl-CoA C-acyltransferase (butanoyl-CoA) (r), encoded by FAEPRAA2165_01578.
- FPaccoa + FPhxcoa ⇌ FPcoa + FP3oocoa in the cytosol. acetyl-CoA C-acyltransferase (hexanoyl-CoA) (r), encoded by FAEPRAA2165_01578.
- FPaccoa + FPoccoa ⇌ FPcoa + FP3odcoa in the cytosol. acetyl-CoA C-acyltransferase (octanoyl-CoA) (r), encoded by FAEPRAA2165_01578.
- FPaccoa + FPdcacoa ⇌ FPcoa + FP3oddcoa in the cytosol. acetyl-CoA C-acyltransferase (decanoyl-CoA) (r), encoded by FAEPRAA2165_01578.
- FPaccoa + FPddcacoa ⇌ FPcoa + FP3otdcoa in the cytosol. acetyl-CoA C-acyltransferase (dodecanoyl-CoA) (r), encoded by FAEPRAA2165_01578.
- FPaccoa + FPtdcoa ⇌ FPcoa + FP3ohdcoa in the cytosol. acetyl-CoA C-acyltransferase (tetradecanoyl-CoA) (r), encoded by FAEPRAA2165_01578.
- FPaccoa + FPmalt ⇌ FPcoa + FPacmalt in the cytosol. maltose O-acetyltransferase, encoded by FAEPRAA2165_02581.
- FPcoa + FP2obut → FPfor + FPppcoa in the cytosol. 2-Oxobutanoate formate lyase, encoded by FAEPRAA2165_02890.
- FPpi + FPppcoa → FPcoa + FPppap in the cytosol. Phosphate acetyltransferase, encoded by FAEPRAA2165_01225.
- FPadp + FPppap ⇌ FPatp + FPppa in the cytosol. Propionate kinase, encoded by FAEPRAA2165_02497.
- FPatp + FPcellb → FPh + FPadp + FP6pgg in the cytosol. beta-glucoside kinase, cellobiose kinase, encoded by FAEPRAA2165_03524.
- FPh2o + FP6pgg → FPg6p + FPglc-D in the cytosol. 6-phospho-beta-glucosidase, encoded by FAEPRAA2165_00425 or FAEPRAA2165_01165.
- FPpi + FPcellb ⇌ FPglc-D + FPg1p in the cytosol. cellobiose phosphorylase, encoded by FAEPRAA2165_03089.
- FPh + FPutp + FPg1p ⇌ FPppi + FPudpg in the cytosol. UTP-glucose-1-phosphate uridylyltransferase, encoded by FAEPRAA2165_00745.
- FPh + FPutp + FPgal1p ⇌ FPppi + FPudpgal in the cytosol. galactose-1-phosphate uridylyltransferase, encoded by FAEPRAA2165_00771.
- FPudpg ⇌ FPudpgal in the cytosol. UDPglucose 4-epimerase, encoded by FAEPRAA2165_00216 or FAEPRAA2165_00980.
- FPglc-bD ⇌ FPglc-D in the cytosol. aldose 1-epimerase (glucose), reversible, encoded by FAEPRAA2165_00218 or FAEPRAA2165_01099.
- FPh + FPnadph + FP5dglcn ⇌ FPnadp + FPglcn in the cytosol. 5-dehydro-D-gluconate reductase, encoded by FAEPRAA2165_01091 or FAEPRAA2165_03530.
- FPnadp + FPglyc3p ⇌ FPh + FPnadph + FPdhap in the cytosol. glycerol-3-phosphate dehydrogenase (NADP), encoded by FAEPRAA2165_01217.
- FPs17bp ⇌ FPdhap + FPe4p in the cytosol. Sedoheptulose 1,7-bisphosphate D-glyceraldehyde-3-phosphate-lyase, encoded by FAEPRAA2165_03016.
- FPh + FPnadh + FPhpyr → FPnad + FPglyc-R in the cytosol. Hydroxypyruvate reductase (NADH), encoded by FAEPRAA2165_02915.
- FPh + FPnadh + FPlald-L ⇌ FPnad + FP12ppd-S in the cytosol. lacaldehyde reductase (S-propane-1,2-diol forming), encoded by FAEPRAA2165_01852.
- FPnad + FPmana ⇌ FPh + FPnadh + FPfruur in the cytosol. Mannonate oxidoreductase, encoded by FAEPRAA2165_00162 or FAEPRAA2165_01081.
- FPglcur ⇌ FPfruur in the cytosol. glucuronate isomerase (D-glucuronate), encoded by FAEPRAA2165_01103.
- FPnad + FPaltrn ⇌ FPh + FPnadh + FPtagur in the cytosol. tagaturonate reductase, encoded by FAEPRAA2165_01101.
- FPgalur ⇌ FPtagur in the cytosol. glucuronate isomerase (D-galacturonate), encoded by FAEPRAA2165_01103.
- FPatp + FPf1p → FPh + FPadp + FPfdp in the cytosol. fructose-1-phosphate kinase, encoded by FAEPRAA2165_00735.
- FPatp + FPgal → FPh + FPadp + FPgal1p in the cytosol. galactokinase, encoded by FAEPRAA2165_00770 or FAEPRAA2165_02043.
- FPatp + FPfru → FPh + FPadp + FPf6p in the cytosol. hexokinase (D-fructose:ATP), encoded by FAEPRAA2165_02768 or FAEPRAA2165_03011.
- FPatp + FPtag6p-D → FPh + FPadp + FPtagdp-D in the cytosol. Phosphofructokinase, encoded by FAEPRAA2165_02357 and FAEPRAA2165_02358 or FAEPRAA2165_02475 and FAEPRAA2165_02477 and FAEPRAA2165_00735.
- FPaltrn → FPh2o + FP2ddglcn in the cytosol. altronate hydrolase, encoded by FAEPRAA2165_01100.
- FPh2o + FPsalc6p → FP2hymeph + FPg6p in the cytosol. 6-phospho-beta-glucosidase, encoded by FAEPRAA2165_00425 or FAEPRAA2165_01165.
- FPh2o + FParbt6p → FPg6p + FPhqn in the cytosol. Arbutin 6-phosphate glucohydrolase, encoded by FAEPRAA2165_00425 or FAEPRAA2165_01165.
- FPh2o + FPacmama → FPala-L + FPacmam in the cytosol. N-acetylmuramoyl-L-alanine amidase, encoded by FAEPRAA2165_01927 or FAEPRAA2165_02336.
- FPh2o + FPlgt-S → FPh + FPgthrd + FPlac-D in the cytosol. hydroxyacylglutathione hydrolase, encoded by FAEPRAA2165_01962.
- FPgthrd + FPmthgxl → FPlgt-S in the cytosol. lactoylglutathione lyase, encoded by FAEPRAA2165_02799.
- FPh2o + FPlcts → FPglc-D + FPgal in the cytosol. b-galactosidase, encoded by FAEPRAA2165_00151 or FAEPRAA2165_00636 or FAEPRAA2165_00668 or FAEPRAA2165_00804 or FAEPRAA2165_02254 or FAEPRAA2165_02537.
- FPh2o + FP2pglyc → FPpi + FPglyclt in the cytosol. Phosphoglycolate phosphatase, encoded by FAEPRAA2165_00278 or FAEPRAA2165_01656.
- FPpi + FPglycogen → FPg1p in the cytosol. glycogen phosphorylase, encoded by FAEPRAA2165_01408 or FAEPRAA2165_03203.
- FPmalt + FPmalttr → FPglc-D + FPmaltttr in the cytosol. Amylomaltase (maltotriose), encoded by FAEPRAA2165_02644 or FAEPRAA2165_01982.
- FPmalt + FPmaltttr → FPglc-D + FPmaltpt in the cytosol. Amylomaltase (maltotetraose), encoded by FAEPRAA2165_02644 or FAEPRAA2165_01982.
- FPmalt + FPmaltpt → FPglc-D + FPmalthx in the cytosol. Amylomaltase (maltopentaose), encoded by FAEPRAA2165_02644 or FAEPRAA2165_01982.
- FPmalt + FPmalthx → FPglc-D + FPmalthp in the cytosol. Amylomaltase (maltohexaose), encoded by FAEPRAA2165_02644 or FAEPRAA2165_01982.
- FPacmanap ⇌ FPacgam6p in the cytosol. N-acetylmannosamine 6-phosphate epimerase, encoded by FAEPRAA2165_02442.
- FPpep [cytosol] + FPfru [extracellular space] → FPpyr [cytosol] + FPf1p [cytosol]. D-fructose transport via PEP:Pyr PTS, encoded by FAEPRAA2165_00111 and FAEPRAA2165_00675 and FAEPRAA2165_00673 and FAEPRAA2165_00736.
- FPgalctn-D → FPh2o + FP2dh3dgal in the cytosol. galactonate dehydratase, encoded by FAEPRAA2165_01782.
- FPmana → FPh2o + FP2ddglcn in the cytosol. D-mannonate hydrolyase, encoded by FAEPRAA2165_01082.
- FPman1p ⇌ FPman6p in the cytosol. phosphomannomutase, encoded by FAEPRAA2165_01951.
- FPr1p ⇌ FPr5p in the cytosol. phosphopentomutase, encoded by FAEPRAA2165_00965.
- FP2dr1p ⇌ FP2dr5p in the cytosol. phosphopentomutase 2 (deoxyribose), encoded by FAEPRAA2165_00965.
- FPtartr-L → FPh2o + FPoaa in the cytosol. L(+)-tartrate dehydratase, encoded by FAEPRAA2165_03472 and FAEPRAA2165_03471.
- FPakg + FPo2 + FPtaur → FPh + FPco2 + FPso3 + FPaacald + FPsucc in the cytosol. Taurine dioxygenase, encoded by FAEPRAA2165_03017.
- ECru5p-D ⇌ ECara5p in the cytosol. arabinose-5-phosphate isomerase, encoded by (b2708) or (b3197).
- EC14glucan → ECmalthx in the cytosol. alpha-amylase, encoded by b1927.
- ECmalt + ECmalthx → ECglc-D + ECmalthp in the cytosol. Amylomaltase (maltohexaose), encoded by b3416.
- ECaccoa + ECglc-D ⇌ ECacglc-D + ECcoa in the cytosol. D-glucose O-acetyltransferase, encoded by b0459.
- ECatp + ECcoa + ECppa → ECadp + ECpi + ECppcoa in the cytosol. acetate-CoA ligase (ADP-forming), encoded by b0335.
- ECatp + ECgal ⇌ ECadp + ECgal1p + ECh in the cytosol. galactokinase, encoded by (b2045) or (b0757).
- ECadp + ECppap ⇌ ECatp + ECppa in the cytosol. Propionate kinase, encoded by b3115.
- EC3dhguln + ECatp → EC3dhgulnp + ECadp + ECh in the cytosol. 3-keto-L-gulonate kinase, encoded by b3580.
- EC3dhgulnp + ECh → ECco2 + ECxu5p-L in the cytosol. 3-keto-L-gulonate 6-phosphate decarboxylase, encoded by (b4196) or (b3581).
- ECxu5p-L → ECru5p-L in the cytosol. L-xylulose 5-phosphate 3-epimerase, encoded by (b4197) or (b3582).
- ECru5p-L ⇌ ECxu5p-D in the cytosol. L-ribulose-phosphate 4-epimerase, encoded by (b0061) or (b4198) or (b3583).
- EC2dhglcn + ECh + ECnadh → ECglcn + ECnad in the cytosol. 2-dehydro-D-gluconate reductase (NADH), encoded by b3553.
- EC5dglcn + ECh + ECnadph ⇌ ECglcn + ECnadp in the cytosol. 5-dehydro-D-gluconate reductase, encoded by b4266.
- ECatp + ECglcn → EC6pgc + ECadp + ECh in the cytosol. gluconokinase, encoded by (b4268) or (b3437).
- EC2dhglcn + ECh + ECnadph → ECglcn + ECnadp in the cytosol. 2-dehydro-D-gluconate reductase (NADPH), encoded by b3553.
- ECacald + ECh2o + ECnadp → ECac + 2 ECh + ECnadph in the cytosol. aldehyde dehydrogenase (acetaldehyde, NADP), encoded by b3588.
- EC2dhguln + ECh + ECnadh → ECidon-L + ECnad in the cytosol. 2-dehydro-L-gulonate reductase (NADH), encoded by b3553.
- EC5dglcn + ECh + ECnadh ⇌ ECidon-L + ECnad in the cytosol. L-idonate 5-dehydrogenase, encoded by b4267.
- ECglyald + ECh + ECnadh ⇌ ECglyc + ECnad in the cytosol. alcohol dehydrogenase (glycerol), encoded by b0356.
- ECglyc + ECnad → ECdha + ECh + ECnadh in the cytosol. Glycerol dehydrogenase, encoded by b3945.
- ECdha + ECpep → ECdhap + ECpyr in the cytosol. Dihydroxyacetone phosphotransferase, encoded by b1198 and b1199 and b1200 and b2415 and b2416.
- ECfc1p ⇌ ECdhap + EClald-L in the cytosol. L-fuculose 1-phosphate aldolase, encoded by (b2800) or (b2738).
- ECglyc3p + ECnadp ⇌ ECdhap + ECh + ECnadph in the cytosol. glycerol-3-phosphate dehydrogenase (NADP), encoded by b3608.
- ECrml1p ⇌ ECdhap + EClald-L in the cytosol. Rhamnulose-1-phosphate aldolase, encoded by b3902.
- ECtagdp-D ⇌ ECdhap + ECg3p in the cytosol. Tagatose-bisphosphate aldolase, encoded by (b3132 and b3137) or (b2095 and b2096).
- EC2dh3dgal6p ⇌ ECg3p + ECpyr in the cytosol. 2-dehydro-3-deoxy-6-phosphogalactonate aldolase, encoded by b4477.
- ECmicit ⇌ ECpyr + ECsucc in the cytosol. methylisocitrate lyase, encoded by b0331.
- ECppcoa + ECsucc → ECppa + ECsuccoa in the cytosol. Propanoyl-CoA: succinate CoA-transferase, encoded by b2920.
- ECsuccoa → ECmmcoa-R in the cytosol. Methylmalonyl-CoA mutase, encoded by b2917.
- ECmmcoa-R ⇌ ECmmcoa-S in the cytosol. methylmalonyl-CoA epimerase, encoded by NONE.
- ECh + ECmmcoa-S → ECco2 + ECppcoa in the cytosol. Methylmalonyl-CoA decarboxylase, encoded by b2919.
- ECh2o + ECoaa + ECppcoa → EC2mcit + ECcoa + ECh in the cytosol. 2-methylcitrate synthase, encoded by b0333.
- EC2mcit → EC2mcacn + ECh2o in the cytosol. 2-methylcitrate dehydratase, encoded by b0334.
- EC2mcacn + ECh2o → ECmicit in the cytosol. 2-methylisocitrate dehydratase, encoded by b0118.
- ECarbt6p + ECh2o → ECg6p + EChqn in the cytosol. Arbutin 6-phosphate glucohydrolase, encoded by b2901.
- ECfrulysp + ECh2o ⇌ ECg6p + EClys-L in the cytosol. Fructoselysine phosphate deglycase, encoded by b3371.
- ECg1p ⇌ ECg6p in the cytosol. phosphoglucomutase, encoded by (b2690) or (b0688) or (b1317).
- ECg6p + ECudpg → ECh + ECtre6p + ECudp in the cytosol. alpha,alpha-trehalose-phosphate synthase (UDP-forming), encoded by b1896.
- EC2dhguln + ECh + ECnadph → ECidon-L + ECnadp in the cytosol. 2-dehydro-L-gulonate reductase (NADPH), encoded by b3553.
- ECh2o + ECnadp + ECppal → 2 ECh + ECnadph + ECppa in the cytosol. aldehyde dehydrogenase (propanal, NADP), encoded by b3588.
- EC3hcinnm + ECh + ECnadh + ECo2 → ECdhcinnm + ECh2o + ECnad in the cytosol. 3-hydroxycinnamate hydroxylase, encoded by b0347.
- ECdhcinnm + ECo2 → ECh + EChkntd in the cytosol. 2,3-dihydroxycinnamate 1,2-dioxygenase, encoded by b0348.
- EC3hpppn + ECh + ECnadh + ECo2 → ECdhpppn + ECh2o + ECnad in the cytosol. 3-(3-hydroxy-phenyl)propionate hydroxylase, encoded by b0347.
- ECdhpppn + ECo2 → ECh + EChkndd in the cytosol. 2,3-dihydroxypheylpropionate 1,2-dioxygenase, encoded by b0348.
- ECalltt + 2 ECh + 2 ECh2o → ECco2 + 2 ECnh4 + ECurdglyc in the cytosol. allantoate amidohydrolase, encoded by b0516.
- ECnad + ECurdglyc → ECh + ECnadh + ECoxur in the cytosol. ureidoglycolate dehydrogenase, encoded by b0517.
- ECcinnm + ECh + ECnadh + ECo2 → ECcenchddd + ECnad in the cytosol. Cinnamate dioxygenase, encoded by b2538 and b2539 and b2540 and b2542.
- ECcenchddd + ECnad → ECdhcinnm + ECh + ECnadh in the cytosol. 2,3-dihydroxycinnamate dehydrogenase, encoded by b2541.
- EC25dkglcn + ECh + ECnadph → EC2dhguln + ECnadp in the cytosol. 2,5-diketo-D-gluconate reductase, encoded by (b0207) or (b3012).
- ECggbutal + ECh2o + ECnadp ⇌ ECgg4abut + 2 ECh + ECnadph in the cytosol. gamma-glutamyl-gamma aminobutyric acid dehydrogenase, encoded by b1300.
- ECgg4abut + ECh2o → EC4abut + ECglu-L in the cytosol. gamma-glutamyl-gamma-aminobutyric acid hydrolase, encoded by b1298.
- ECatp + ECglu-L + ECptrc → ECadp + ECggptrc + ECh + ECpi in the cytosol. gamma glutamyl putrescine synthase, encoded by b1297.
- ECggptrc + ECh2o + ECo2 → ECggbutal + ECh2o2 + ECnh4 in the cytosol. gamma glutamyl putrescine oxidase, encoded by b1301.
- EC25dkglcn + ECh + ECnadh → EC5dglcn + ECnad in the cytosol. 2,5-diketo-D-gluconate reductase (NADH), encoded by b3553.
- EC5dglcn + ECh + ECnadph → ECidon-L + ECnadp in the cytosol. L-indonate 5-dehydrogenase (NADP), encoded by b4267.
- ECh2o + ECnad + ECpacald → 2 ECh + ECnadh + ECpac in the cytosol. aldehyde dehydrogenase (phenylacetaldehyde, NAD), encoded by b1385.
- EC25dkglcn + ECh + ECnadph → EC5dglcn + ECnadp in the cytosol. 2,5-diketo-D-gluconate reductase (NADPH), encoded by b3553.
- EC23doguln + ECh + ECnadh → EC3dhguln + ECnad in the cytosol. 2,3 dioxo-L-gulonate reductase, encoded by b3575.
- ECacald + ECh2o + ECnad → ECac + 2 ECh + ECnadh in the cytosol. aldehyde dehydrogenase (acetaldehyde, NAD), encoded by b1300.
- ECgalt1p + ECnad ⇌ ECh + ECnadh + ECtag6p-D in the cytosol. Galactitol-1-phosphate dehydrogenase, encoded by b2091.
- ECh + EChpyr + ECnadh → ECglyc-R + ECnad in the cytosol. Hydroxypyruvate reductase (NADH), encoded by (b1033) or (b3553).
- EC2h3oppan + ECh + ECnadh ⇌ ECglyc-R + ECnad in the cytosol. tartronate semialdehyde reductase, encoded by (b0509) or (b3125).
- ECbtal + ECh2o + ECnad → ECbut + 2 ECh + ECnadh in the cytosol. aldehyde dehydrogenase (butanal, NAD), encoded by NONE.
- ECaccoa + ECbut → ECac + ECbtcoa in the cytosol. Acetyl-CoA:butyrate-CoA transferase, encoded by b2221 and b2222.
- ECh + EChpyr + ECnadph → ECglyc-R + ECnadp in the cytosol. Hydroxypyruvate reductase (NADPH), encoded by (b1033) or (b3553).
- ECh + EClald-L + ECnadh ⇌ EC12ppd-S + ECnad in the cytosol. lacaldehyde reductase (S-propane-1,2-diol forming), encoded by b2799.
- ECcechddd + ECnad → ECdhpppn + ECh + ECnadh in the cytosol. 2,3-dihydroxyphenylpropionate dehydrogenase, encoded by b2541.
- ECmnl1p + ECnad ⇌ ECf6p + ECh + ECnadh in the cytosol. mannitol-1-phosphate 5-dehydrogenase, encoded by b3600.
- ECallul6p ⇌ ECf6p in the cytosol. Allulose 6-phosphate epimerase, encoded by b4085.
- ECf6p + ECh2o → ECfru + ECpi in the cytosol. D-fructose 6-phosphate phosphatase, encoded by b0822.
- ECatp + ECfru → ECadp + ECf6p + ECh in the cytosol. hexokinase (D-fructose:ATP), encoded by b0394.
- ECman6p ⇌ ECf6p in the cytosol. mannose-6-phosphate isomerase, encoded by b1613.
- ECnad + ECsbt6p ⇌ ECf6p + ECh + ECnadh in the cytosol. sorbitol-6-phosphate dehydrogenase, encoded by b2705.
- ECmana + ECnad ⇌ ECfruur + ECh + ECnadh in the cytosol. Mannonate oxidoreductase, encoded by b4323.
- ECglcur ⇌ ECfruur in the cytosol. glucuronate isomerase (D-glucuronate), encoded by b3092.
- 2 ECh + ECo2 + ECphaccoa → ECdhdpacoa in the cytosol. predicted multicomponent oxygenase/reductase subunit for phenylacetic acid degradation, encoded by b1388 and b1389 and b1390 and b1391 and b1392.
- ECcoa + ECdhdpacoa + 2 ECh2o → ECaccoa + 3 ECh + EChoacoa in the cytosol. Beta-ketoadipyl-CoA thiolase, encoded by b1397.
- ECacac + ECaccoa → ECaacoa + ECac in the cytosol. acetyl-CoA:acetoacetyl-CoA transferase, encoded by b2221 and b2222.
- ECaccoa + EChxa → ECac + EChxcoa in the cytosol. Acetyl-CoA:hexanoate-CoA transferase, encoded by b2221 and b2222.
- ECaccoa + ECmalt ⇌ ECacmalt + ECcoa in the cytosol. maltose O-acetyltransferase, encoded by b0459.
- ECcoa + ECketacoa → ECaccoa + ECsuccoa in the cytosol. Beta-ketoadipyl-CoA thiolase, encoded by b1397.
- EC2obut + ECcoa → ECformate + ECppcoa in the cytosol. 2-Oxobutanoate formate lyase, encoded by (b0902 and b0903 and b2579) or (b0902 and b0903) or (b0902 and b3114).
- ECpi + ECppcoa → ECcoa + ECppap in the cytosol. Phosphate acetyltransferase, encoded by b2297.
- ECatp + ECcoa + ECpac → ECamp + ECphaccoa + ECppi in the cytosol. phenylacetate-CoA ligase, encoded by b1398.
- ECh + ECnadh + ECo2 + ECpppn → ECcechddd + ECnad in the cytosol. Phenylpropanoate Dioxygenase, encoded by b2538 and b2539 and b2540 and b2542.
- ECgalctn-L + ECnad → ECh + ECnadh + ECtagur in the cytosol. L-galactonate oxidoreductase, encoded by b4358.
- ECaltrn + ECnad ⇌ ECh + ECnadh + ECtagur in the cytosol. tagaturonate reductase, encoded by b1521.
- ECgalur ⇌ ECtagur in the cytosol. glucuronate isomerase (D-galacturonate), encoded by b3092.
- EC2m3hppa + ECnad → EC2mop + ECh + ECnadh in the cytosol. 3-hydroxyisobutyrate dehydrogenase, encoded by b2736.
- ECh2o + EClald-L + ECnad → 2 ECh + EClac-L + ECnadh in the cytosol. lactaldehyde dehydrogenase, encoded by b1415.
- ECmal-D + ECnad → ECco2 + ECnadh + ECpyr in the cytosol. malate decarboxylating oxidoreductase (decarboxylating), encoded by b1800.
- ECman ⇌ ECfru in the cytosol. mannose isomerase, encoded by b3880.
- ECglc-D ⇌ ECfru in the cytosol. xylose isomerase, encoded by b3565.
- ECmaltpt + ECpi ⇌ ECg1p + ECmaltttr in the cytosol. Maltodextrin phosphorylase (maltopentaose), encoded by b3417.
- ECmalthx + ECpi ⇌ ECg1p + ECmaltpt in the cytosol. Maltodextrin phosphorylase (maltohexaose), encoded by b3417.
- ECmalthp + ECpi ⇌ ECg1p + ECmalthx in the cytosol. Maltodextrin phosphorylase (maltoheptaose), encoded by b3417.
- ECgal1p + ECudpg ⇌ ECg1p + ECudpgal in the cytosol. UDPglucose--hexose-1-phosphate uridylyltransferase, encoded by b0758.
- ECudpg ⇌ ECudpgal in the cytosol. UDPglucose 4-epimerase, encoded by b0759.
- ECh2o + ECmalthx → ECglc-D + ECmaltpt in the cytosol. Maltodextrin glucosidase (maltohexaose), encoded by b0403.
- ECmalt + ECmaltpt → ECglc-D + ECmalthx in the cytosol. Amylomaltase (maltopentaose), encoded by b3416.
- ECh2o + ECmaltpt → ECglc-D + ECmaltttr in the cytosol. Maltodextrin glucosidase (maltopentaose), encoded by b0403.
- ECmalt + ECmaltttr → ECglc-D + ECmaltpt in the cytosol. Amylomaltase (maltotetraose), encoded by b3416.
- ECh2o + ECmaltttr → ECglc-D + ECmalttr in the cytosol. Maltodextrin glucosidase (maltotetraose), encoded by b0403.
- ECmalt + ECmalttr → ECglc-D + ECmaltttr in the cytosol. Amylomaltase (maltotriose), encoded by b3416.
- ECh2o + ECmalttr → ECglc-D + ECmalt in the cytosol. Maltodextrin glucosidase (maltotriose), encoded by b0403.
- ECatp + ECtag6p-D → ECadp + ECh + ECtagdp-D in the cytosol. Phosphofructokinase, encoded by b3916.
- ECh2o + EChkndd → ECh + ECop4en + ECsucc in the cytosol. 2-hydroxy-6-ketonona-2,4-dienedioic acid hydrolase, encoded by b0349.
- ECh2o + ECop4en → EC4h2opntn in the cytosol. 2-oxopent-4-enoate hydratase, encoded by b0350.
- EC4h2opntn → ECacald + ECpyr in the cytosol. 4-hydroxy-2-oxopentanoate aldolase, encoded by b0352.
- ECacmum6p + ECh2o → ECacgam6p + EClac-D in the cytosol. N-acetylmuramate 6-phosphate hydrolase, encoded by NONE.
- ECacgam6p + ECh2o → ECac + ECgam6p in the cytosol. N-acetylglucosamine-6-phosphate deacetylase, encoded by b0677.
- ECgam6p + ECh2o → ECf6p + ECnh4 in the cytosol. glucosamine-6-phosphate deaminase, encoded by b0678.
- ECacmanap ⇌ ECacgam6p in the cytosol. N-acetylmannosamine 6-phosphate epimerase, encoded by b3223.
- ECadn + ECh2o → ECade + ECrib-D in the cytosol. adenosine hydrolase, encoded by b0030.
- ECatp + ECrib-D → ECadp + ECh + ECr5p in the cytosol. ribokinase, encoded by b3752.
- ECr1p ⇌ ECr5p in the cytosol. phosphopentomutase, encoded by (b4383) or (b3380).
- ECh2o + ECr5p → ECpi + ECrib-D in the cytosol. ribose 5-phosphate phosphatase, encoded by (b0822) or (b3697).
- ECascb6p + ECh2o → EC3dhgulnp + ECh in the cytosol. L-ascorbate 6-phosphate lactonase, encoded by b4192.
- ECcytd + ECh2o → ECcsn + ECrib-D in the cytosol. Cytidine hydrolase, encoded by (b2162) or (b0651) or (b0030).
- EC23dappa + ECh2o → 2 ECnh4 + ECpyr in the cytosol. 2,3-diaminopropionate amonnia lyase, encoded by b2871.
- ECh2o + ECsuc6p → ECfru + ECg6p in the cytosol. beta-fructofuranosidase, encoded by NONE.
- ECf1p + ECh2o → ECfru + ECpi in the cytosol. fructose-1-phosphatase, encoded by b3697.
- ECglyc3p + ECh2o → ECglyc + ECpi in the cytosol. glycerol-3-phosphatase, encoded by b0822.
- ECatp + ECglyc → ECadp + ECglyc3p + ECh in the cytosol. glycerol kinase, encoded by b3926.
- ECh2o + ECmelib → ECgal + ECglc-D in the cytosol. a-galactosidase (melibiose), encoded by b4119.
- ECh2o + EChkntd → ECfum + ECh + ECop4en in the cytosol. 2-hydroxy-6-ketononotrienedioate hydrolase, encoded by b0349.
- ECh2o + EClcts → ECgal + ECglc-D in the cytosol. b-galactosidase, encoded by b0344.
- ECh2o + ECman6pglyc → ECglyc-R + ECman6p in the cytosol. 2-O-alpha-mannosyl-6-phosphate-D-glycerate hydrolase, encoded by b0732.
- ECh2o + ECman6p → ECman + ECpi in the cytosol. mannose 6-phosphate phosphatase, encoded by b0822.
- ECatp + ECman → ECadp + ECh + ECman6p in the cytosol. hexokinase (D-mannose:ATP), encoded by NONE.
- ECman1p ⇌ ECman6p in the cytosol. phosphomannomutase, encoded by b2048.
- ECh2o + ECmalthp → ECglc-D + ECmalthx in the cytosol. Maltodextrin glucosidase (maltoheptaose), encoded by b0403.
- EC6pgg + ECh2o → ECg6p + ECglc-D in the cytosol. 6-phospho-beta-glucosidase, encoded by b1734.
- EC2pglyc + ECh2o → ECglyclt + ECpi in the cytosol. Phosphoglycolate phosphatase, encoded by b3385.
- ECglyclt + ECq8 → ECglx + ECq8h2 in the cytosol. Glycolate oxidase, encoded by b2979 and b4467 and b4468.
- ECglyclt + ECmqn8 → ECglx + ECmql8 in the cytosol. Glycolate oxidase, encoded by b2979 and b4467 and b4468.
- EC2dmmq8 + ECglyclt → EC2dmmql8 + ECglx in the cytosol. Glycolate oxidase, encoded by b2979 and b4467 and b4468.
- ECrhama ⇌ ECh2o + ECkdr in the cytosol. L-rhamnonate dehydratase, encoded by b2247.
- ECh2o + ECtre6p → ECg6p + ECglc-D in the cytosol. trehalose-6-phosphate hydrolase, encoded by b4239.
- ECh2o + ECtre6p → ECpi + ECtre in the cytosol. trehalose-phosphatase, encoded by b1897.
- ECh2o + ECtre → 2 ECglc-D in the cytosol. alpha,alpha-trehalase, encoded by b3519.
- ECh2o + ECuri → ECrib-D + ECura in the cytosol. Uridine hydrolase, encoded by (b2162) or (b0651) or (b0030).
- ECall-D + ECatp → ECadp + ECall6p + ECh in the cytosol. Allose kinase, encoded by b4084.
- ECall6p ⇌ ECallul6p in the cytosol. Allose 6-phosphate isomerase, encoded by b4090.
- ECacmana + ECatp → ECacmanap + ECadp + ECh in the cytosol. N-acetyl-D-mannosamine kinase, encoded by b3222.
- EC2dh3dgal + ECatp → EC2dh3dgal6p + ECadp + ECh in the cytosol. 2-dehydro-3-deoxygalactonokinase, encoded by b3693.
- EC2ddglcn + ECatp → EC2ddg6p + ECadp + ECh in the cytosol. 2-dehydro-3-deoxygluconokinase, encoded by b3526.
- ECatp + ECfcl-L → ECadp + ECfc1p + ECh in the cytosol. L-fuculokinase, encoded by b2803.
- ECatp + ECf1p → ECadp + ECfdp + ECh in the cytosol. fructose-1-phosphate kinase, encoded by b2168.
- ECatp + ECfrulys → ECadp + ECfrulysp + ECh in the cytosol. Fructoselysine Kinase, encoded by b3374.
- ECatp + ECr15bp → ECadp + ECprpp in the cytosol. ribose-1,5-bisphosphokinase, encoded by b4094.
- ECatp + ECr1p → ECadp + ECh + ECr15bp in the cytosol. ribose 1-phosphokinase, encoded by b3355.
- ECatp + ECrbl-L → ECadp + ECh + ECru5p-L in the cytosol. L-ribulokinase (L-ribulose), encoded by b0063.
- ECatp + ECrml → ECadp + ECh + ECrml1p in the cytosol. rhamnulokinase, encoded by b3904.
- ECatp + ECxylu-D → ECadp + ECh + ECxu5p-D in the cytosol. xylulokinase, encoded by (b3564) or (b0063).
- ECatp + ECxylu-L → ECadp + ECh + ECxu5p-L in the cytosol. L-xylulokinase, encoded by (b0063) or (b3580).
- EC14glucan → ECmalthx in the compartment p. alpha-amylase (periplasm), encoded by b3571.
- ECacnam → ECacmana + ECpyr in the cytosol. N-Acetylneuraminate lyase, encoded by b3225.
- ECaltrn → EC2ddglcn + ECh2o in the cytosol. altronate hydrolase, encoded by b3091.
- ECarab-L ⇌ ECrbl-L in the cytosol. L-arabinose isomerase, encoded by b0062.
- ECfuc-L ⇌ ECfcl-L in the cytosol. L-fucose isomerase, encoded by b2802.
- ECpsclys ⇌ ECfrulys in the cytosol. fructoselysine 3-epimerase, encoded by b4474.
- ECglyc2p + ECh2o → ECglyc + ECpi in the compartment p. glycerol 2-phosphate phosphatase (periplasmic), encoded by b4055.
- ECgalct-D → EC5dh4dglc + ECh2o in the cytosol. galactarate dehydratase, encoded by b3128.
- EC5dh4dglc → EC2h3oppan + ECpyr in the cytosol. 5-dehydro-4-deoxyglucarate aldolase, encoded by b3126.
- EChpyr ⇌ EC2h3oppan in the cytosol. hydroxypyruvate isomerase, encoded by b0508.
- ECgalctn-D → EC2dh3dgal + ECh2o in the cytosol. galactonate dehydratase, encoded by b4478.
- ECgal_bd → ECgal in the compartment p. aldose-1-epimerase, encoded by b0756.
- ECglcr → EC5dh4dglc + ECh2o in the cytosol. glucarate dehydratase, encoded by (b2787) or (b2788).
- EC45dthu ⇌ EC325dgh in the cytosol. 5-keto 4-deoxyuronate isomerase, encoded by b2843.
- ECh2o + EClcts → ECgal + ECglc-D in the compartment p. b-galactosidase, encoded by b2132.
- EClyx-L → ECxylu-L in the cytosol. Lyxose isomerase, encoded by b3903.
- ECmana → EC2ddglcn + ECh2o in the cytosol. D-mannonate hydrolyase, encoded by b4322.
- 6 ECh2o + ECminohp → ECinost + 6 ECpi in the compartment p. Phytase (periplasm), encoded by b0980.
- EC2dr1p ⇌ EC2dr5p in the cytosol. phosphopentomutase 2 (deoxyribose), encoded by b4383.
- EC2dr5p → ECacald + ECg3p in the cytosol. deoxyribose-phosphate aldolase, encoded by b4381.
- ECh2o + ECr5p → ECpi + ECrib-D in the compartment p. ribose 5-phosphate phosphatase, encoded by b4055.
- ECrmn ⇌ ECrml in the cytosol. L-rhamnose isomerase, encoded by b3903.
- ECtartr-L → ECh2o + ECoaa in the cytosol. L(+)-tartrate dehydratase, encoded by b3061 and b3062.
- ECakg + ECo2 + ECtaur → ECaacald + ECco2 + ECh + ECso3 + ECsucc in the cytosol. Taurine dioxygenase, encoded by b0368.
- ECh2o + ECtre → 2 ECglc-D in the compartment p. alpha,alpha-trehalase (periplasm), encoded by b1197.
- ECh2o + ECudpacgal → ECacgal1p + 2 ECh + ECump in the compartment p. UDP-N-acetyl-D-galactosamine pyrophosphohydrolase (periplasm), encoded by b0480.
- ECacgal1p + ECh2o → ECacgal + ECpi in the compartment p. N-acetyl-D-galactosamine 1-phosphatase (periplasm), encoded by NONE.
- ECh2o + ECuacgam → ECacgam1p + 2 ECh + ECump in the compartment p. UDP-N-acetyl-D-glucosamine pyrophosphohydrolase (periplasm), encoded by b0480.
- ECacgam1p + ECh2o → ECacgam + ECpi in the compartment p. N-acetyl-D-glucosamine 1-phosphatase (periplasm), encoded by NONE.
- ECh2o + ECudpgal → ECgal1p + 2 ECh + ECump in the compartment p. UDPgalactose pyrophosphohydrolase, encoded by b0480.
- ECgal1p + ECh2o → ECgal + ECpi in the compartment p. D-galactose 1-phosphatase, encoded by b1002.
- ECh2o + ECudpg → ECg1p + 2 ECh + ECump in the compartment p. UDPglucose pyrophosphohydrolase, encoded by b0480.
- ECh2o + ECudpglcur → ECglcur1p + 2 ECh + ECump in the compartment p. UDP-D-glucuronate pyrophosphohydrolase (periplasm), encoded by b0480.
- ECglcur1p + ECh2o → ECglcur + ECpi in the compartment p. Glucuronate 1-phosphate phosphatase (periplasm), encoded by NONE.
- ECipv → ECglc-D + ECxyl-D in the cytosol. alpha-xylosidase, encoded by b3656.
- ECxyl-D ⇌ ECxylu-D in the cytosol. xylose isomerase, encoded by b3565.
- LPacnam → LPpyr + LPacmana in the cytosol. N Acetylneuraminate lyase, encoded by lp_3568.
- LPpep + LPdha → LPpyr + LPdhap in the cytosol. Dihydroxyacetone phosphotransferase, encoded by ((lp_0166 and lp_0169) and lp_0170 and lp_1273 and lp_1274) or ((lp_0168 and lp_0169) and lp_0170 and lp_1273 and lp_1274).
- LPrml1p ⇌ LPdhap + LPlald-L in the cytosol. Rhamnulose 1 phosphate aldolase, encoded by lp_3592.
- LP2dr5p → LPacald + LPg3p in the cytosol. deoxyribose phosphate aldolase, encoded by lp_0497.
- LPnad + LPmnl1p ⇌ LPh + LPnadh + LPf6p in the cytosol. mannitol 1 phosphate 5 dehydrogenase, encoded by lp_0233.
- LPatp + LPrib-D → LPh + LPadp + LPr5p in the cytosol. ribokinase, encoded by lp_3660 or lp_0500 or lp_2251.

Subsystem: Alternate Carbon Metabolism